Carbon fixation in photosynthetic organisms in Kribbella flavida DSM 17836
Subsystem of KBase model GCF_000024345.1, a genome-scale metabolic model of Kribbella flavida DSM 17836. It holds 3 reactions and 3 genes.
The model file names no subsystems; reactions are grouped by the subsystem or pathway that their identifiers have in BiGG, VMH, KEGG or MetaCyc, so a group may be only a fragment of its pathway.

1. Sedoheptulose 1,7-bisphosphate D-glyceraldehyde-3-phosphate-lyase (rxn01334_c0), EC 4.1.2.-, 4.1.2.13
   Sedoheptulose 1,7-bisphosphate <-> Glycerone-phosphate + D-Erythrose4-phosphate  (cytosol)
   Genes: KFLA_RS33385

2. D-Fructose 6-phosphate:D-glyceraldehyde-3-phosphate glycolaldehyde transferase (rxn00785_c0), EC 2.2.1.1
   D-fructose-6-phosphate + Glyceraldehyde3-phosphate <-> D-Xylulose5-phosphate + D-Erythrose4-phosphate  (cytosol)
   Genes: KFLA_RS16225

3. D-fructose-6-phosphate D-erythrose-4-phosphate-lyase (adding phosphate; acetyl-phosphate-forming) (rxn00548_c0), EC 4.1.2.22
   Phosphate + D-fructose-6-phosphate -> H2O + Acetylphosphate + D-Erythrose4-phosphate  (cytosol)
   Genes: KFLA_RS04480

Genes: KFLA_RS33385, KFLA_RS04480, KFLA_RS16225